Purine and Pyrimidine Biosynthesis in Achromobacter xylosoxidans
Subsystem of Achromobacter xylosoxidans GCA_001299115.1 (cristalzucsd/Achromobacter_xylosoxidans), a genome-scale metabolic model of Achromobacter xylosoxidans. It holds 27 reactions and 22 genes.
The model file names no subsystems; reactions are grouped by the subsystem or pathway that their identifiers have in BiGG, VMH, KEGG or MetaCyc, so a group may be only a fragment of its pathway.

1. Dihydroorotase (DHORTS), EC 3.5.2.3
   (S)-Dihydroorotate + H2O <=> H+ + N-Carbamoyl-L-aspartate  (cytoplasm)
   Genes: G_CUJ68351__46__1 [CUJ68351.1]

2. Orotidine-5'-phosphate decarboxylase (OMPDC), EC 4.1.1.23
   H+ + Orotidine 5'-phosphate => UMP + CO2  (cytoplasm)
   Genes: G_CUI59823__46__1 [CUI59823.1]

3. Orotate phosphoribosyltransferase (ORPT), EC 2.4.2.10
   Orotidine 5'-phosphate + Diphosphate <=> 5-Phospho-alpha-D-ribose 1-diphosphate + Orotate  (cytoplasm)
   Genes: G_CUJ73945__46__1 [CUJ73945.1]

4. Glutamine phosphoribosyldiphosphate amidotransferase (GLUPRT), EC 2.4.2.14
   L-Glutamine + H2O + 5-Phospho-alpha-D-ribose 1-diphosphate => Diphosphate + L-Glutamate + 5-Phospho-beta-D-ribosylamine  (cytoplasm)
   Genes: G_CUI78358__46__1 [CUI78358.1] or G_CUI78358__46__1 [CUI78358.1]

5. Phosphoribosylglycinamide synthase (PRAGSr), EC 6.3.4.13
   ATP + Glycine + 5-Phospho-beta-D-ribosylamine <=> H+ + ADP + Phosphate + N1-(5-Phospho-D-ribosyl)glycinamide  (cytoplasm)
   Genes: G_CUJ19843__46__1 [CUJ19843.1]

6. GAR transformylase-T (GART), EC 2.1.2.-
   ATP + Formate + N1-(5-Phospho-D-ribosyl)glycinamide => H+ + ADP + Phosphate + N2-Formyl-N1-(5-phospho-D-ribosyl)glycinamide  (cytoplasm)
   Genes: G_CUJ25087__46__1 [CUJ25087.1]

7. Phosphoribosylformylglycinamidine synthase (PRFGS), EC 6.3.5.3
   ATP + L-Glutamine + H2O + N2-Formyl-N1-(5-phospho-D-ribosyl)glycinamide => 2-(Formamido)-N1-(5-phospho-D-ribosyl)acetamidine + H+ + ADP + Phosphate + L-Glutamate  (cytoplasm)
   Genes: G_CUI32365__46__1 [CUI32365.1] or G_CUI32365__46__1 [CUI32365.1]

8. Phosphoribosylaminoimidazole synthase (PRAIS), EC 6.3.3.1
   2-(Formamido)-N1-(5-phospho-D-ribosyl)acetamidine + ATP => 2 H+ + ADP + 5-amino-1-(5-phospho-D-ribosyl)imidazole + Phosphate  (cytoplasm)
   Genes: G_CUI93808__46__1 [CUI93808.1]

9. Phosphoribosylaminoimidazole carboxylase (AIRC2), EC 6.3.4.18
   5-amino-1-(5-phospho-D-ribosyl)imidazole + ATP + Bicarbonate => H+ + ADP + Phosphate + 5-phosphoribosyl-5-carboxyaminoimidazole  (cytoplasm)
   Genes: G_CUI71132__46__1 [CUI71132.1]

10. Phosphoribosylaminoimidazole carboxylase (mutase rxn) (AIRC3), EC 5.4.99.18
   5-amino-1-(5-phospho-D-ribosyl)imidazole-4-carboxylate <=> 5-phosphoribosyl-5-carboxyaminoimidazole  (cytoplasm)
   Genes: G_CUI71097__46__1 [CUI71097.1]

11. Phosphoribosylglycinamide formyltransferase (GARFT), EC 2.1.2.2
   10-Formyltetrahydrofolate + N1-(5-Phospho-D-ribosyl)glycinamide <=> H+ + 5,6,7,8-Tetrahydrofolate + N2-Formyl-N1-(5-phospho-D-ribosyl)glycinamide  (cytoplasm)
   Genes: G_CUI37102__46__1 [CUI37102.1]

12. Phosphoribosylaminoimidazolecarboxamide formyltransferase (AICART), EC 2.1.2.3
   10-Formyltetrahydrofolate + 5-Amino-1-(5-Phospho-D-ribosyl)imidazole-4-carboxamide <=> 5,6,7,8-Tetrahydrofolate + 5-Formamido-1-(5-phospho-D-ribosyl)imidazole-4-carboxamide  (cytoplasm)
   Genes: G_CUI96102__46__1 [CUI96102.1]

13. IMP cyclohydrolase (IMPC), EC 2.1.2.3, 3.5.4.10
   IMP + H2O <=> 5-Formamido-1-(5-phospho-D-ribosyl)imidazole-4-carboxamide  (cytoplasm)
   Genes: G_CUI96102__46__1 [CUI96102.1]

14. Dihydoorotic acid dehydrogenase (quinone8) (DHORD2)
   (S)-Dihydroorotate + Ubiquinone-8 => Ubiquinol-8 + Orotate  (cytoplasm)
   Genes: G_CUI96734__46__1 [CUI96734.1]

15. CTP synthase (glutamine) (CTPS2), EC 6.3.4.2
   ATP + UTP + L-Glutamine + H2O => 2 H+ + CTP + ADP + Phosphate + L-Glutamate  (cytoplasm)
   Genes: G_CUJ08961__46__1 [CUJ08961.1]

16. Aspartate carbamoyltransferase (ASPCT), EC 2.1.3.2
   L-Aspartate + Carbamoyl phosphate => H+ + Phosphate + N-Carbamoyl-L-aspartate  (cytoplasm)
   Genes: G_CUJ73414__46__1 [CUJ73414.1] or G_CUJ15553__46__1 [CUJ15553.1]

17. Phosphoribosylaminoimidazolesuccinocarboxamide synthase (PRASCSi), EC 6.3.2.6
   L-Aspartate + 5-amino-1-(5-phospho-D-ribosyl)imidazole-4-carboxylate + ATP => H+ + ADP + Phosphate + (S)-2-[5-Amino-1-(5-phospho-D-ribosyl)imidazole-4-carboxamido]succinate  (cytoplasm)
   Genes: G_CUI70968__46__1 [CUI70968.1]

18. Adenylosuccinate lyase (ADSL2r), EC 4.3.2.2
   (S)-2-[5-Amino-1-(5-phospho-D-ribosyl)imidazole-4-carboxamido]succinate <=> 5-Amino-1-(5-Phospho-D-ribosyl)imidazole-4-carboxamide + Fumarate  (cytoplasm)
   Genes: G_CUJ16970__46__1 [CUJ16970.1]

19. Adenylsuccinate lyase (ADSL1r), EC 4.3.2.2
   N6-(1,2-Dicarboxyethyl)-AMP <=> Fumarate + AMP  (cytoplasm)
   Genes: G_CUJ16970__46__1 [CUJ16970.1]

20. Fumarate dependent DHORD (DHORDfum), EC 1.3.98.1
   (S)-Dihydroorotate + Fumarate => Orotate + Succinate  (cytoplasm)

21. Purine Nucleoside Phorphoramidase (PNSPA)
   GMP-N-?-(N-?-acetyl lysine methyl ester) 5'-phosphoramidate + H2O => N-?-acetyl lysine methyl ester + GMP  (cytoplasm)
   Genes: G_CUJ42196__46__1 [CUJ42196.1]

22. GMP reductase (GMPR), EC 1.7.1.7
   2 H+ + GMP + NADPH => IMP + Ammonium + NADP+  (cytoplasm)
   Genes: G_CUI28571__46__1 [CUI28571.1]

23. IMP dehydrogenase (IMPD), EC 1.1.1.205
   IMP + NAD+ + H2O => H+ + Xanthosine 5'-phosphate + NADH  (cytoplasm)
   Genes: G_CUI28571__46__1 [CUI28571.1]

24. GMP synthase (GMPS2), EC 6.3.5.2
   ATP + L-Glutamine + Xanthosine 5'-phosphate + H2O => 2 H+ + Diphosphate + L-Glutamate + GMP + AMP  (cytoplasm)
   Genes: G_CUI28539__46__1 [CUI28539.1]

25. GMP synthase (GMPS), EC 6.3.5.2
   Ammonium + ATP + Xanthosine 5'-phosphate => 2 H+ + Diphosphate + GMP + AMP  (cytoplasm)
   Genes: G_CUI28539__46__1 [CUI28539.1]

26. Adenylosuccinate synthase (ADSS), EC 6.3.4.4
   L-Aspartate + IMP + GTP => 2 H+ + Phosphate + GDP + N6-(1,2-Dicarboxyethyl)-AMP  (cytoplasm)
   Genes: G_CUJ21424__46__1 [CUJ21424.1]

27. Dihydroorotic acid (menaquinone-8) (DHORD5)
   (S)-Dihydroorotate + Menaquinone 8 => Menaquinol 8 + Orotate  (cytoplasm)

Genes: G_CUJ68351__46__1, G_CUI59823__46__1, G_CUJ73945__46__1, G_CUI96102__46__1, G_CUI28571__46__1, G_CUI71097__46__1, G_CUJ16970__46__1, G_CUI96734__46__1, G_CUJ08961__46__1, G_CUJ21424__46__1, G_CUJ73414__46__1, G_CUJ15553__46__1, G_CUI28539__46__1, G_CUJ25087__46__1, G_CUI78358__46__1, G_CUJ19843__46__1, G_CUI32365__46__1, G_CUI71132__46__1, G_CUI70968__46__1, G_CUI93808__46__1, G_CUJ42196__46__1, G_CUI37102__46__1